A KEGG organism pathway
Organism: Marinobacterium rhizophilum (Prokaryotes > Bacteria > other Gammaproteobacteria > Marinobacterium)
Genes are placed on KEGG's reference pathway by orthology. The organism may not use every step.
Only part of this genome's gene assignments is listed here.

Reaction sequence 1:
1. L-Aspartate => 4-Phospho-L-aspartate. ATP + L-Aspartate <=> ADP + 4-Phospho-L-aspartate (R00480, EC 2.7.2.4). Catalysed by aspartate kinase: KDW95_12890, KDW95_15045.
2. 4-Phospho-L-aspartate => L-Aspartate 4-semialdehyde. L-Aspartate 4-semialdehyde + Orthophosphate + NADP+ <=> 4-Phospho-L-aspartate + NADPH + H+ (R02291, EC 1.2.1.11). Catalysed by aspartate-semialdehyde dehydrogenase: KDW95_06320, asd (KDW95_06325).
3. L-Aspartate 4-semialdehyde => (2S,4S)-4-Hydroxy-2,3,4,5-tetrahydrodipicolinate. L-Aspartate 4-semialdehyde + Pyruvate <=> (2S,4S)-4-Hydroxy-2,3,4,5-tetrahydrodipicolinate + H2O (R10147, EC 4.3.3.7). Catalysed by 4-hydroxy-tetrahydrodipicolinate synthase: KDW95_08655.
4. (2S,4S)-4-Hydroxy-2,3,4,5-tetrahydrodipicolinate => 2,3,4,5-Tetrahydrodipicolinate. 2,3,4,5-Tetrahydrodipicolinate + NAD+ + H2O <=> (2S,4S)-4-Hydroxy-2,3,4,5-tetrahydrodipicolinate + NADH + H+ (R04198, EC 1.17.1.8). Catalysed by 4-hydroxy-tetrahydrodipicolinate reductase: dapB (KDW95_13910). Alternatively: 2,3,4,5-Tetrahydrodipicolinate + NADP+ + H2O <=> (2S,4S)-4-Hydroxy-2,3,4,5-tetrahydrodipicolinate + NADPH + H+ (R04199, EC 1.17.1.8). Catalysed by 4-hydroxy-tetrahydrodipicolinate reductase: dapB.
5. 2,3,4,5-Tetrahydrodipicolinate => N-Succinyl-2-L-amino-6-oxoheptanedioate. Succinyl-CoA + 2,3,4,5-Tetrahydrodipicolinate + H2O <=> CoA + N-Succinyl-2-L-amino-6-oxoheptanedioate (R04365, EC 2.3.1.117). Catalysed by 2,3,4,5-tetrahydropyridine-2,6-dicarboxylate N-succinyltransferase: dapD (KDW95_20435).
6. N-Succinyl-2-L-amino-6-oxoheptanedioate => N-Succinyl-LL-2,6-diaminoheptanedioate. N-Succinyl-LL-2,6-diaminoheptanedioate + 2-Oxoglutarate <=> N-Succinyl-2-L-amino-6-oxoheptanedioate + L-Glutamate (R04475, EC 2.6.1.17). Catalysed by N-succinyldiaminopimelate aminotransferase: dapC (KDW95_20445).
7. N-Succinyl-LL-2,6-diaminoheptanedioate => LL-2,6-Diaminoheptanedioate. N-Succinyl-LL-2,6-diaminoheptanedioate + H2O <=> Succinate + LL-2,6-Diaminoheptanedioate (R02734, EC 3.5.1.18). Catalysed by succinyl-diaminopimelate desuccinylase: dapE (KDW95_20430).
8. LL-2,6-Diaminoheptanedioate <=> meso-2,6-Diaminoheptanedioate (R02735, EC 5.1.1.7). Catalysed by diaminopimelate epimerase: dapF (KDW95_14900).
9. meso-2,6-Diaminoheptanedioate => L-Lysine. meso-2,6-Diaminoheptanedioate <=> L-Lysine + CO2 (R00451, EC 4.1.1.20). Catalysed by diaminopimelate decarboxylase: KDW95_16220.

Reaction sequence 2 (genes listed for only part of it):
1. Pyruvate => (S)-2-Acetolactate. (S)-2-Acetolactate + CO2 <=> 2 Pyruvate (R00226, EC 2.2.1.6). Catalysed by acetolactate synthase I/II/III large subunit: KDW95_22845; acetolactate synthase I/III small subunit: ilvN (KDW95_15490).
2. (S)-2-Acetolactate <=> 3-Hydroxy-3-methyl-2-oxobutanoic acid (R05071, EC 1.1.1.86). Catalysed by ketol-acid reductoisomerase: ilvC (KDW95_03120).
3. 3-Hydroxy-3-methyl-2-oxobutanoic acid => (R)-2,3-Dihydroxy-3-methylbutanoate. (R)-2,3-Dihydroxy-3-methylbutanoate + NADP+ <=> 3-Hydroxy-3-methyl-2-oxobutanoic acid + NADPH + H+ (R04440, EC 1.1.1.86). Catalysed by ketol-acid reductoisomerase: ilvC.
Alternative to steps 2-3: (S)-2-Acetolactate => (R)-2,3-Dihydroxy-3-methylbutanoate. (R)-2,3-Dihydroxy-3-methylbutanoate + NADP+ <=> (S)-2-Acetolactate + NADPH + H+ (R04439, EC 1.1.1.86). Catalysed by ketol-acid reductoisomerase: ilvC.
4. (R)-2,3-Dihydroxy-3-methylbutanoate => 3-Methyl-2-oxobutanoic acid. Reaction R04441.
5. 3-Methyl-2-oxobutanoic acid <=> L-Valine. L-Valine + 2-Oxoglutarate <=> 3-Methyl-2-oxobutanoic acid + L-Glutamate (R01214, EC 2.6.1.42). Catalysed by branched-chain amino acid aminotransferase: KDW95_14970.
6. New starting compound: 2-Oxobutanoate => (S)-2-Aceto-2-hydroxybutanoate. Pyruvate + 2-Oxobutanoate <=> (S)-2-Aceto-2-hydroxybutanoate + CO2 (R08648, EC 2.2.1.6). Catalysed by acetolactate synthase I/II/III large subunit: KDW95_22845; acetolactate synthase I/III small subunit: ilvN.
7. (S)-2-Aceto-2-hydroxybutanoate <=> (R)-3-Hydroxy-3-methyl-2-oxopentanoate (R05069, EC 1.1.1.86). Catalysed by ketol-acid reductoisomerase: ilvC.
8. (R)-3-Hydroxy-3-methyl-2-oxopentanoate => (R)-2,3-Dihydroxy-3-methylpentanoate. (R)-2,3-Dihydroxy-3-methylpentanoate + NADP+ <=> (R)-3-Hydroxy-3-methyl-2-oxopentanoate + NADPH + H+ (R05068, EC 1.1.1.86). Catalysed by ketol-acid reductoisomerase: ilvC.
9. (R)-2,3-Dihydroxy-3-methylpentanoate => (S)-3-Methyl-2-oxopentanoic acid. Reaction R05070.
10. (S)-3-Methyl-2-oxopentanoic acid <=> L-Isoleucine. L-Isoleucine + 2-Oxoglutarate <=> (S)-3-Methyl-2-oxopentanoic acid + L-Glutamate (R02199, EC 2.6.1.42). Catalysed by branched-chain amino acid aminotransferase: KDW95_14970.

Reaction sequence 3 (genes listed for only part of it):
1. 5-Phospho-alpha-D-ribose 1-diphosphate => 1-(5-Phospho-D-ribosyl)-ATP. 1-(5-Phospho-D-ribosyl)-ATP + Diphosphate <=> ATP + 5-Phospho-alpha-D-ribose 1-diphosphate (R01071, EC 2.4.2.17). Catalysed by ATP phosphoribosyltransferase: KDW95_10290; ATP phosphoribosyltransferase regulatory subunit: KDW95_21420.
2. 1-(5-Phospho-D-ribosyl)-ATP => Phosphoribosyl-AMP. 1-(5-Phospho-D-ribosyl)-ATP + H2O <=> Phosphoribosyl-AMP + Diphosphate (R04035, EC 3.6.1.31). Catalysed by phosphoribosyl-ATP pyrophosphohydrolase: KDW95_16440.
3. Phosphoribosyl-AMP => 5-(5-Phospho-D-ribosylaminoformimino)-1-(5-phosphoribosyl)-imidazole-4-carboxamide. Phosphoribosyl-AMP + H2O <=> 5-(5-Phospho-D-ribosylaminoformimino)-1-(5-phosphoribosyl)-imidazole-4-carboxamide (R04037, EC 3.5.4.19). Catalysed by phosphoribosyl-AMP cyclohydrolase: hisI (KDW95_16435).
4. 5-(5-Phospho-D-ribosylaminoformimino)-1-(5-phosphoribosyl)-imidazole-4-carboxamide <=> N-(5'-Phospho-D-1'-ribulosylformimino)-5-amino-1-(5''-phospho-D-ribosyl)-4-imidazolecarboxamide (R04640, EC 5.3.1.16). Catalysed by phosphoribosylformimino-5-aminoimidazole carboxamide ribotide isomerase: hisA (KDW95_15405).
5. N-(5'-Phospho-D-1'-ribulosylformimino)-5-amino-1-(5''-phospho-D-ribosyl)-4-imidazolecarboxamide => D-erythro-1-(Imidazol-4-yl)glycerol 3-phosphate. N-(5'-Phospho-D-1'-ribulosylformimino)-5-amino-1-(5''-phospho-D-ribosyl)-4-imidazolecarboxamide + L-Glutamine <=> D-erythro-1-(Imidazol-4-yl)glycerol 3-phosphate + 1-(5'-Phosphoribosyl)-5-amino-4-imidazolecarboxamide + L-Glutamate (R04558, EC 4.3.2.10). Catalysed by imidazole glycerol-phosphate synthase subunit HisF: hisF (KDW95_15410); imidazole glycerol-phosphate synthase subunit HisH: hisH (KDW95_15400).
6. D-erythro-1-(Imidazol-4-yl)glycerol 3-phosphate => 3-(Imidazol-4-yl)-2-oxopropyl phosphate. D-erythro-1-(Imidazol-4-yl)glycerol 3-phosphate <=> 3-(Imidazol-4-yl)-2-oxopropyl phosphate + H2O (R03457, EC 4.2.1.19). Catalysed by imidazoleglycerol-phosphate dehydratase: hisB (KDW95_15395).
7. 3-(Imidazol-4-yl)-2-oxopropyl phosphate => L-Histidinol phosphate. Reaction R03243.
8. L-Histidinol phosphate => L-Histidinol. L-Histidinol phosphate + H2O <=> L-Histidinol + Orthophosphate (R03013, EC 3.1.3.15). Catalysed by histidinol-phosphatase: hisN (KDW95_05810).
9. L-Histidinol => L-Histidinal. L-Histidinol + NAD+ <=> L-Histidinal + NADH + H+ (R03012, EC 1.1.1.23). Catalysed by histidinol dehydrogenase: hisD (KDW95_10285).
10. L-Histidinal => L-Histidine. L-Histidinal + H2O + NAD+ <=> L-Histidine + NADH + H+ (R01163, EC 1.1.1.23). Catalysed by histidinol dehydrogenase: hisD.

Reaction sequence 4:
1. Glycerone phosphate <=> D-Glyceraldehyde 3-phosphate. D-Glyceraldehyde 3-phosphate <=> Glycerone phosphate (R01015, EC 5.3.1.1). Catalysed by triosephosphate isomerase (TIM): tpiA (KDW95_16540).
2. D-Glyceraldehyde 3-phosphate <=> 3-Phospho-D-glyceroyl phosphate. D-Glyceraldehyde 3-phosphate + Orthophosphate + NAD+ <=> 3-Phospho-D-glyceroyl phosphate + NADH + H+ (R01061, EC 1.2.1.12). Catalysed by glyceraldehyde 3-phosphate dehydrogenase (phosphorylating): gap (KDW95_04395), KDW95_08430.
3. 3-Phospho-D-glyceroyl phosphate <=> 3-Phospho-D-glycerate. ATP + 3-Phospho-D-glycerate <=> ADP + 3-Phospho-D-glyceroyl phosphate (R01512, EC 2.7.2.3). Catalysed by phosphoglycerate kinase: KDW95_14730.
4. 3-Phospho-D-glycerate <=> 2-Phospho-D-glycerate. 2-Phospho-D-glycerate <=> 3-Phospho-D-glycerate (R01518, EC 5.4.2.12). Catalysed by 2,3-bisphosphoglycerate-independent phosphoglycerate mutase: gpmI (KDW95_18585).
5. 2-Phospho-D-glycerate <=> Phosphoenolpyruvate. 2-Phospho-D-glycerate <=> Phosphoenolpyruvate + H2O (R00658, EC 4.2.1.11). Catalysed by enolase 1/2/3: eno (KDW95_02445), eno (KDW95_13335).
6. Phosphoenolpyruvate => Pyruvate. ATP + Pyruvate <=> ADP + Phosphoenolpyruvate (R00200, EC 2.7.1.40). Catalysed by pyruvate kinase: pyk (KDW95_04400), pyk (KDW95_23220).

Reaction sequence 5:
1. D-Fructose 6-phosphate + D-Glyceraldehyde 3-phosphate <=> D-Erythrose 4-phosphate + D-Xylulose 5-phosphate (R01067, EC 2.2.1.1). Catalysed by transketolase: KDW95_20865.
2. D-Erythrose 4-phosphate + D-Fructose 6-phosphate <=> Sedoheptulose 7-phosphate + D-Glyceraldehyde 3-phosphate. Sedoheptulose 7-phosphate + D-Glyceraldehyde 3-phosphate <=> D-Erythrose 4-phosphate + D-Fructose 6-phosphate (R08575, EC 2.2.1.2). Catalysed by transaldolase: tal (KDW95_09285).
3. Sedoheptulose 7-phosphate + D-Glyceraldehyde 3-phosphate <=> D-Ribose 5-phosphate + D-Xylulose 5-phosphate (R01641, EC 2.2.1.1). Catalysed by transketolase: KDW95_20865.
4. D-Xylulose 5-phosphate <=> D-Ribulose 5-phosphate. D-Ribulose 5-phosphate <=> D-Xylulose 5-phosphate (R01529, EC 5.1.3.1). Catalysed by ribulose-phosphate 3-epimerase: rpe (KDW95_11515).
5. D-Ribulose 5-phosphate <=> D-Ribose 5-phosphate. D-Ribose 5-phosphate <=> D-Ribulose 5-phosphate (R01056, EC 5.3.1.6). Catalysed by ribose 5-phosphate isomerase A: rpiA (KDW95_17085).

Reaction sequence 6 (genes listed for only part of it):
1. L-Glutamate => N-Acetyl-L-glutamate. Acetyl-CoA + L-Glutamate <=> CoA + N-Acetyl-L-glutamate (R00259, EC 2.3.1.1). Catalysed by glutamate N-acetyltransferase / amino-acid N-acetyltransferase: argJ (KDW95_10800); amino-acid N-acetyltransferase: argA (KDW95_15000).
2. N-Acetyl-L-glutamate => N-Acetyl-L-glutamate 5-phosphate. ATP + N-Acetyl-L-glutamate <=> ADP + N-Acetyl-L-glutamate 5-phosphate (R02649, EC 2.7.2.8). Catalysed by acetylglutamate kinase: argB (KDW95_18650).
3. N-Acetyl-L-glutamate 5-phosphate => N-Acetyl-L-glutamate 5-semialdehyde. Reaction R03443.
4. N-Acetyl-L-glutamate 5-semialdehyde => N-Acetylornithine. Reaction R02283.
5. N-Acetylornithine => L-Ornithine. N-Acetylornithine + H2O <=> Acetate + L-Ornithine (R00669, EC 3.5.1.16). Catalysed by acetylornithine deacetylase: argE (KDW95_04170), argE (KDW95_14995). Alternatively: N-Acetylornithine + L-Glutamate <=> L-Ornithine + N-Acetyl-L-glutamate (R02282, EC 2.3.1.35). Catalysed by glutamate N-acetyltransferase / amino-acid N-acetyltransferase: argJ.

Reaction sequence 7:
1. 3-Phospho-D-glycerate <=> 3-Phosphonooxypyruvate. 3-Phospho-D-glycerate + NAD+ <=> 3-Phosphonooxypyruvate + NADH + H+ (R01513, EC 1.1.1.95). Catalysed by D-3-phosphoglycerate dehydrogenase / 2-oxoglutarate reductase: KDW95_06060, serA (KDW95_14480).
2. 3-Phosphonooxypyruvate <=> O-Phospho-L-serine. O-Phospho-L-serine + 2-Oxoglutarate <=> 3-Phosphonooxypyruvate + L-Glutamate (R04173, EC 2.6.1.52). Catalysed by phosphoserine aminotransferase: serC (KDW95_11120).
3. O-Phospho-L-serine => L-Serine. O-Phospho-L-serine + H2O <=> L-Serine + Orthophosphate (R00582, EC 3.1.3.3). Catalysed by phosphoserine phosphatase: serB (KDW95_19775); phosphoserine / homoserine phosphotransferase: thrH (KDW95_07825).

Reaction sequence 8 (genes listed for only part of it):
1. Chorismate => Anthranilate. Reaction R00985 or R00986.
2. Anthranilate => N-(5-Phospho-D-ribosyl)anthranilate. N-(5-Phospho-D-ribosyl)anthranilate + Diphosphate <=> Anthranilate + 5-Phospho-alpha-D-ribose 1-diphosphate (R01073, EC 2.4.2.18). Catalysed by anthranilate phosphoribosyltransferase: trpD (KDW95_11430).
3. N-(5-Phospho-D-ribosyl)anthranilate => 1-(2-Carboxyphenylamino)-1-deoxy-D-ribulose 5-phosphate. Reaction R03509.
4. 1-(2-Carboxyphenylamino)-1-deoxy-D-ribulose 5-phosphate => Indoleglycerol phosphate. 1-(2-Carboxyphenylamino)-1-deoxy-D-ribulose 5-phosphate <=> Indoleglycerol phosphate + CO2 + H2O (R03508, EC 4.1.1.48). Catalysed by indole-3-glycerol phosphate synthase: trpC (KDW95_11425).
5. Indoleglycerol phosphate => L-Tryptophan. L-Serine + Indoleglycerol phosphate <=> L-Tryptophan + D-Glyceraldehyde 3-phosphate + H2O (R02722, EC 4.2.1.20). Catalysed by tryptophan synthase alpha chain: trpA (KDW95_00200), trpA (KDW95_06295); tryptophan synthase beta chain: trpB (KDW95_00205), trpB (KDW95_06300).

Reaction sequence 9:
1. Oxaloacetate + Acetyl-CoA => Citrate. Citrate + CoA <=> Acetyl-CoA + H2O + Oxaloacetate (R00351, EC 2.3.3.1, 2.3.3.5). Catalysed by citrate synthase: gltA (KDW95_00185), gltA (KDW95_09015); 2-methylcitrate synthase: prpC (KDW95_07795).
2. Citrate => Isocitrate. Citrate <=> cis-Aconitate + H2O (R01325, EC 4.2.1.3). Catalysed by aconitate hydratase: acnA (KDW95_21680); aconitate hydratase 2 / 2-methylisocitrate dehydratase: acnB (KDW95_06195). Then: Isocitrate <=> cis-Aconitate + H2O (R01900, EC 4.2.1.3). Catalysed by aconitate hydratase: acnA; aconitate hydratase 2 / 2-methylisocitrate dehydratase: acnB. Alternatively: Citrate <=> Isocitrate (R01324, EC 4.2.1.3). Catalysed by aconitate hydratase: acnA; aconitate hydratase 2 / 2-methylisocitrate dehydratase: acnB.
3. Isocitrate => 2-Oxoglutarate. Isocitrate + NADP+ <=> Oxalosuccinate + NADPH + H+ (R01899, EC 1.1.1.42). Catalysed by isocitrate dehydrogenase: icd (KDW95_05970), KDW95_15230. Then: Oxalosuccinate <=> 2-Oxoglutarate + CO2 (R00268, EC 1.1.1.42). Catalysed by isocitrate dehydrogenase: icd, KDW95_15230. Alternatively: Isocitrate + NADP+ <=> 2-Oxoglutarate + CO2 + NADPH + H+ (R00267, EC 1.1.1.42). Catalysed by isocitrate dehydrogenase: icd, KDW95_15230.

Reaction sequence 10:
1. L-Glutamate => L-Glutamyl 5-phosphate. ATP + L-Glutamate <=> ADP + L-Glutamyl 5-phosphate (R00239, EC 2.7.2.11). Catalysed by glutamate 5-kinase: KDW95_17765.
2. L-Glutamyl 5-phosphate => L-Glutamate 5-semialdehyde. L-Glutamate 5-semialdehyde + Orthophosphate + NADP+ <=> L-Glutamyl 5-phosphate + NADPH + H+ (R03313, EC 1.2.1.41). Catalysed by glutamate-5-semialdehyde dehydrogenase: KDW95_13725.
3. L-Glutamate 5-semialdehyde => (S)-1-Pyrroline-5-carboxylate. L-Glutamate 5-semialdehyde <=> (S)-1-Pyrroline-5-carboxylate + H2O (R03314). Non-enzymatic.
4. (S)-1-Pyrroline-5-carboxylate => L-Proline. L-Proline + NADP+ <=> (S)-1-Pyrroline-5-carboxylate + NADPH + H+ (R01251, EC 1.5.1.2). Catalysed by pyrroline-5-carboxylate reductase: KDW95_14850.

Reaction sequence 11:
1. Carbamoyl phosphate + L-Ornithine => L-Citrulline. Carbamoyl phosphate + L-Ornithine <=> Orthophosphate + L-Citrulline (R01398, EC 2.1.3.3). Catalysed by ornithine carbamoyltransferase: argF (KDW95_10040).
2. L-Citrulline + L-Aspartate => N-(L-Arginino)succinate. ATP + L-Citrulline + L-Aspartate <=> AMP + Diphosphate + N-(L-Arginino)succinate (R01954, EC 6.3.4.5). Catalysed by argininosuccinate synthase: KDW95_10010.
3. N-(L-Arginino)succinate => L-Arginine + Fumarate. N-(L-Arginino)succinate <=> Fumarate + L-Arginine (R01086, EC 4.3.2.1). Catalysed by argininosuccinate lyase: argH (KDW95_17200).

Reaction sequence 12:
1. L-Serine => O-Acetyl-L-serine. L-Serine + Acetyl-CoA <=> O-Acetyl-L-serine + CoA (R00586, EC 2.3.1.30). Catalysed by serine O-acetyltransferase: cysE (KDW95_13915).
2. O-Acetyl-L-serine + Hydrogen sulfide => L-Cysteine. O-Acetyl-L-serine + Hydrogen sulfide <=> L-Cysteine + Acetate (R00897, EC 2.5.1.47). Catalysed by cysteine synthase: KDW95_09860, cysK (KDW95_22150).

Reaction sequence 13 (genes listed for only part of it):
1. L-Aspartate => 4-Phospho-L-aspartate. Reaction R00480 (KDW95_12890, KDW95_15045), as in step 1 of reaction sequence 1.
2. 4-Phospho-L-aspartate => L-Aspartate 4-semialdehyde. Reaction R02291 (KDW95_06320, asd), as in step 2 of reaction sequence 1.
3. L-Aspartate 4-semialdehyde => L-Homoserine. L-Homoserine + NAD+ <=> L-Aspartate 4-semialdehyde + NADH + H+ (R01773, EC 1.1.1.3). Catalysed by homoserine dehydrogenase: KDW95_13795. Alternatively: L-Homoserine + NADP+ <=> L-Aspartate 4-semialdehyde + NADPH + H+ (R01775, EC 1.1.1.3). Catalysed by homoserine dehydrogenase: KDW95_13795.
4. L-Homoserine => O-Succinyl-L-homoserine. Succinyl-CoA + L-Homoserine <=> CoA + O-Succinyl-L-homoserine (R01777, EC 2.3.1.46). Catalysed by homoserine O-acetyltransferase/O-succinyltransferase: KDW95_14860; homoserine O-succinyltransferase/O-acetyltransferase: metA (KDW95_20230).
5. O-Succinyl-L-homoserine => L-Cystathionine. Reaction R03260.
6. From the product of step 3: L-Homoserine => O-Phospho-L-homoserine. ATP + L-Homoserine <=> ADP + O-Phospho-L-homoserine (R01771, EC 2.7.1.39). Catalysed by phosphoserine / homoserine phosphotransferase: thrH.
7. O-Phospho-L-homoserine => L-Cystathionine. Reaction R13363.
8. L-Cystathionine => L-Homocysteine. L-Cystathionine + H2O <=> L-Homocysteine + Ammonia + Pyruvate (R01286, EC 4.4.1.13). Catalysed by cysteine-S-conjugate beta-lyase: KDW95_13540.
9. L-Homocysteine => L-Methionine. 5-Methyltetrahydrofolate + L-Homocysteine <=> Tetrahydrofolate + L-Methionine (R00946, EC 2.1.1.13). Catalysed by 5-methyltetrahydrofolate--homocysteine methyltransferase: metH (KDW95_03875). Alternatively: 5-Methyltetrahydropteroyltri-L-glutamate + L-Homocysteine <=> Tetrahydropteroyltri-L-glutamate + L-Methionine (R04405, EC 2.1.1.14). Catalysed by 5-methyltetrahydropteroyltriglutamate--homocysteine methyltransferase: metE (KDW95_01980).

Reaction sequence 14 (genes listed for only part of it):
1. Pyruvate => (R)-2-Methylmalate. Reaction R07399.
2. (R)-2-Methylmalate => 2-Methylmaleate. (R)-2-Methylmalate <=> 2-Methylmaleate + H2O (R03896, EC 4.2.1.35). Catalysed by 3-isopropylmalate/(R)-2-methylmalate dehydratase large subunit: leuC (KDW95_06340); 3-isopropylmalate/(R)-2-methylmalate dehydratase small subunit: leuD (KDW95_06335).
3. 2-Methylmaleate => D-erythro-3-Methylmalate. 2-Methylmaleate + H2O <=> D-erythro-3-Methylmalate (R03898, EC 4.2.1.35). Catalysed by 3-isopropylmalate/(R)-2-methylmalate dehydratase large subunit: leuC; 3-isopropylmalate/(R)-2-methylmalate dehydratase small subunit: leuD.
4. D-erythro-3-Methylmalate => 2-Oxobutanoate. 2-Oxobutanoate + CO2 + NADH + H+ <=> D-erythro-3-Methylmalate + NAD+ (R00994, EC 1.1.1.85). Catalysed by 3-isopropylmalate dehydrogenase: leuB (KDW95_06330).

Reaction sequence 15 (genes listed for only part of it):
1. L-Methionine => S-Adenosyl-L-methionine. Orthophosphate + Diphosphate + S-Adenosyl-L-methionine <=> ATP + L-Methionine + H2O (R00177, EC 2.5.1.6). Catalysed by S-adenosylmethionine synthetase: metK (KDW95_14745).
2. S-Adenosyl-L-methionine => S-Adenosyl-L-homocysteine. Reaction R10404.
3. S-Adenosyl-L-homocysteine => S-Ribosyl-L-homocysteine. S-Adenosyl-L-homocysteine + H2O <=> S-Ribosyl-L-homocysteine + Adenine (R00194, EC 3.2.2.9). Catalysed by adenosylhomocysteine nucleosidase: mtnN (KDW95_07570).
4. S-Ribosyl-L-homocysteine => L-Homocysteine. S-Ribosyl-L-homocysteine <=> (S)-4,5-Dihydroxypentane-2,3-dione + L-Homocysteine (R01291, EC 4.4.1.21). Catalysed by S-ribosylhomocysteine lyase: luxS (KDW95_20250).
5. L-Homocysteine => L-Cystathionine. Reaction R10305.
6. L-Cystathionine => L-Cysteine. Reaction R01001.

Reaction sequence 16 (genes listed for only part of it):
1. D-Ribulose 5-phosphate + Formaldehyde <=> D-arabino-Hex-3-ulose 6-phosphate. Reaction R05338.
2. D-arabino-Hex-3-ulose 6-phosphate <=> D-Fructose 6-phosphate. Reaction R05339.
3. D-Fructose 6-phosphate <=> D-Fructose 1,6-bisphosphate. ATP + D-Fructose 6-phosphate <=> ADP + D-Fructose 1,6-bisphosphate (R00756, EC 2.7.1.11). Catalysed by 6-phosphofructokinase 1: pfkA (KDW95_19120).
4. D-Fructose 1,6-bisphosphate <=> D-Glyceraldehyde 3-phosphate. D-Fructose 1,6-bisphosphate <=> Glycerone phosphate + D-Glyceraldehyde 3-phosphate (R01068, EC 4.1.2.13). Catalysed by fructose-bisphosphate aldolase, class II: fba (KDW95_14725).

Further reactions:
N-Acetyl-L-citrulline => L-Citrulline. N-Acetyl-L-citrulline + H2O <=> Acetate + L-Citrulline (R09107, EC 3.5.1.16). Catalysed by acetylornithine deacetylase: argE.
3-Dehydroquinate => 3-Dehydroshikimate. 3-Dehydroquinate <=> 3-Dehydroshikimate + H2O (R03084, EC 4.2.1.10). Catalysed by 3-dehydroquinate dehydratase II: aroQ (KDW95_12510), aroQ (KDW95_21770).
3-Dehydroshikimate => Shikimate. Shikimate + NADP+ <=> 3-Dehydroshikimate + NADPH + H+ (R02413, EC 1.1.1.25). Catalysed by shikimate dehydrogenase: aroE (KDW95_15890).
Shikimate 3-phosphate => 5-O-(1-Carboxyvinyl)-3-phosphoshikimate. Phosphoenolpyruvate + Shikimate 3-phosphate <=> Orthophosphate + 5-O-(1-Carboxyvinyl)-3-phosphoshikimate (R03460, EC 2.5.1.19). Catalysed by 3-phosphoshikimate 1-carboxyvinyltransferase: aroA (KDW95_08165).
5-O-(1-Carboxyvinyl)-3-phosphoshikimate => Chorismate. 5-O-(1-Carboxyvinyl)-3-phosphoshikimate <=> Chorismate + Orthophosphate (R01714, EC 4.2.3.5). Catalysed by chorismate synthase: aroC (KDW95_06380).
L-Threonine => 2-Oxobutanoate. L-Threonine <=> 2-Oxobutanoate + Ammonia (R00996, EC 4.3.1.19). Catalysed by threonine dehydratase: ilvA (KDW95_17080); L-serine/L-threonine ammonia-lyase: KDW95_16955.
Chorismate <=> Prephenate (R01715, EC 5.4.99.5). Catalysed by chorismate mutase / prephenate dehydratase: pheA (KDW95_11115).
Prephenate => Phenylpyruvate. Prephenate <=> Phenylpyruvate + H2O + CO2 (R01373, EC 4.2.1.51). Catalysed by chorismate mutase / prephenate dehydratase: pheA.
Phenylpyruvate => L-Phenylalanine. L-Phenylalanine + 2-Oxoglutarate <=> Phenylpyruvate + L-Glutamate (R00694, EC 2.6.1.1). Catalysed by aspartate aminotransferase: KDW95_02255.
3-(4-Hydroxyphenyl)pyruvate => L-Tyrosine. L-Tyrosine + 2-Oxoglutarate <=> 3-(4-Hydroxyphenyl)pyruvate + L-Glutamate (R00734, EC 2.6.1.1). Catalysed by aspartate aminotransferase: KDW95_02255.
L-Arogenate => L-Phenylalanine. L-Arogenate <=> L-Phenylalanine + H2O + CO2 (R00691, EC 4.2.1.51). Catalysed by chorismate mutase / prephenate dehydratase: pheA.
D-Ribose 5-phosphate => 5-Phospho-alpha-D-ribose 1-diphosphate. ATP + D-Ribose 5-phosphate <=> AMP + 5-Phospho-alpha-D-ribose 1-diphosphate (R01049, EC 2.7.6.1). Catalysed by ribose-phosphate pyrophosphokinase: KDW95_19820.
L-Aspartate 4-semialdehyde => L-2,4-Diaminobutanoate. L-Glutamate + L-Aspartate 4-semialdehyde <=> 2-Oxoglutarate + L-2,4-Diaminobutanoate (R06977, EC 2.6.1.76). Catalysed by diaminobutyrate-2-oxoglutarate transaminase: ectB (KDW95_15060).
Pyruvate => Oxaloacetate. ATP + Pyruvate + HCO3- <=> ADP + Orthophosphate + Oxaloacetate (R00344, EC 6.4.1.1). Catalysed by pyruvate carboxylase subunit A: KDW95_13875; pyruvate carboxylase subunit B: oadA (KDW95_13880).
3-Methyl-2-oxobutanoic acid => alpha-Isopropylmalate. alpha-Isopropylmalate + CoA <=> Acetyl-CoA + 3-Methyl-2-oxobutanoic acid + H2O (R01213, EC 2.3.3.13). Catalysed by 2-isopropylmalate synthase: KDW95_13535, leuA (KDW95_14570).
alpha-Isopropylmalate => (2R,3S)-3-Isopropylmalate. (2R,3S)-3-Isopropylmalate <=> alpha-Isopropylmalate (R10170, EC 4.2.1.33). Catalysed by 3-isopropylmalate/(R)-2-methylmalate dehydratase large subunit: leuC; 3-isopropylmalate/(R)-2-methylmalate dehydratase small subunit: leuD.
(2R,3S)-3-Isopropylmalate => 4-Methyl-2-oxopentanoate. (2R,3S)-3-Isopropylmalate + NAD+ <=> 4-Methyl-2-oxopentanoate + CO2 + NADH + H+ (R10052, EC 1.1.1.85). Catalysed by 3-isopropylmalate dehydrogenase: leuB.
L-Aspartate <=> Oxaloacetate. L-Aspartate + 2-Oxoglutarate <=> Oxaloacetate + L-Glutamate (R00355, EC 2.6.1.1). Catalysed by aspartate aminotransferase: KDW95_02255.
L-Glutamate => L-Glutamine. ATP + L-Glutamate + Ammonia <=> ADP + Orthophosphate + L-Glutamine (R00253, EC 6.3.1.2). Catalysed by glutamine synthetase: KDW95_04650, KDW95_14605, KDW95_16195, glnA (KDW95_18420), KDW95_23285.
L-Glutamine => L-Glutamate. 2 L-Glutamate + NADP+ <=> L-Glutamine + 2-Oxoglutarate + NADPH + H+ (R00114, EC 1.4.1.13). Catalysed by glutamate synthase (NADPH) large chain: gltB (KDW95_14345); glutamate synthase (NADPH) small chain: KDW95_14340.
Glycine <=> L-Serine. 5,10-Methylenetetrahydrofolate + Glycine + H2O <=> Tetrahydrofolate + L-Serine (R00945, EC 2.1.2.1). Catalysed by glycine hydroxymethyltransferase: KDW95_02790, KDW95_13125, KDW95_13240, KDW95_14285, KDW95_16170.
L-Serine => Pyruvate. L-Serine <=> Pyruvate + Ammonia (R00220, EC 4.3.1.17, 4.3.1.19). Catalysed by L-serine dehydratase: KDW95_02785, KDW95_13010, KDW95_13120, KDW95_16165; threonine dehydratase: ilvA; L-serine/L-threonine ammonia-lyase: KDW95_16955.
2-Oxoglutarate <=> L-Glutamate. L-Alanine + 2-Oxoglutarate <=> Pyruvate + L-Glutamate (R00258, EC 2.6.1.2). Catalysed by alanine-synthesizing transaminase: KDW95_09175.
(S)-1-Pyrroline-5-carboxylate => L-Proline. L-Proline + NAD+ <=> (S)-1-Pyrroline-5-carboxylate + NADH + H+ (R01248, EC 1.5.1.2). Catalysed by pyrroline-5-carboxylate reductase: KDW95_14850.
O-Phospho-L-serine => L-Cysteine. O-Phospho-L-serine + Hydrogen sulfide <=> L-Cysteine + Orthophosphate (R07274, EC 2.5.1.47). Catalysed by cysteine synthase: KDW95_09860, cysK.
L-Phenylalanine => L-Tyrosine. Tetrahydrobiopterin + L-Phenylalanine + Oxygen <=> Dihydrobiopterin + L-Tyrosine + H2O (R01795, EC 1.14.16.1). Catalysed by phenylalanine-4-hydroxylase: phhA (KDW95_18725).
O-Acetyl-L-serine => S-Sulfo-L-cysteine. O-Acetyl-L-serine + Thiosulfate <=> S-Sulfo-L-cysteine + Acetate (R03132, EC 2.5.1.144). Catalysed by S-sulfo-L-cysteine synthase (O-acetyl-L-serine-dependent): cysM (KDW95_21615).
L-Histidinol => L-Histidine. L-Histidinol + 2 NAD+ + H2O <=> L-Histidine + 2 NADH + 2 H+ (R01158, EC 1.1.1.23). Catalysed by histidinol dehydrogenase: hisD.
L-Leucine <=> 4-Methyl-2-oxopentanoate. L-Leucine + 2-Oxoglutarate <=> 4-Methyl-2-oxopentanoate + L-Glutamate (R01090, EC 2.6.1.42). Catalysed by branched-chain amino acid aminotransferase: KDW95_14970.

This pathway is Biosynthesis of amino acids - Marinobacterium rhizophilum.
KEGG pathway mrz01230
Class: Pathway map

This map presents a modular architecture of the biosynthesis pathways of twenty amino acids, which may be viewed as consisting of the core part and its extensions. The core part is the KEGG module for conversion of three-carbon compounds from glyceraldehyde-3P to pyruvate, together with the pathways around serine and glycine. This KEGG module is the most conserved one in the KEGG MODULE database and is found in almost all the completely sequenced genomes. The extensions are the pathways containing the reaction modules RM001, RM033, RM032, and RM002 for biosynthesis of branched-chain amino acids (left) and basic amino acids (bottom), and the pathways for biosynthesis of histidine and aromatic amino acids (top right). It is interesting to note that the so-called essential amino acids that cannot be synthesized in human and other organisms generally appear in these extensions. Furthermore, the bottom extension of basic amino acids appears to be most divergent containing multiple pathways for lysine biosynthesis and multiple gene sets for arginine biosynthesis.

Modules complete in this genome:
Valine/isoleucine biosynthesis, pyruvate => valine / 2-oxobutanoate => isoleucine (M00019)
Serine biosynthesis, glycerate-3P => serine (M00020)
Cysteine biosynthesis, serine => cysteine (M00021)
Tryptophan biosynthesis, chorismate => tryptophan (M00023)
Histidine biosynthesis, PRPP => histidine (M00026)
Ornithine biosynthesis, glutamate => ornithine (M00028)
Ectoine biosynthesis, aspartate => ectoine (M00033)
Citrate cycle, first carbon oxidation, oxaloacetate => 2-oxoglutarate (M00010)
Glycolysis, core module involving three-carbon compounds (M00002)
PRPP biosynthesis, ribose-5P => PRPP (M00005)
Pentose phosphate pathway, non-oxidative phase, fructose-6P => ribose-5P (M00007)
Proline biosynthesis, glutamate => proline (M00015)
Lysine biosynthesis, succinyl-DAP pathway, aspartate => lysine (M00016)
Isoleucine biosynthesis, threonine => 2-oxobutanoate => isoleucine (M00570)
Leucine biosynthesis, 2-oxoisovalerate => 2-oxoisocaproate (M00432)
Arginine biosynthesis, ornithine => arginine (M00844)
